A KEGG organism pathway
Organism: Bacillus amyloliquefaciens CC178 (Prokaryotes > Bacteria > Bacilli > Bacillus)
Genes are placed on KEGG's reference pathway by orthology. The organism may not use every step.
Only part of this genome's gene assignments is listed here.

Reaction sequence 1:
1) Choline => Betaine aldehyde. Choline + NAD+ <=> Betaine aldehyde + NADH + H+ (R08557, EC 1.1.1.1). Catalysed by choline dehydrogenase: U471_29120. Alternatively: Choline + NADP+ <=> Betaine aldehyde + NADPH + H+ (R08558, EC 1.1.1.1). Catalysed by choline dehydrogenase: U471_29120.
2) Betaine aldehyde => Betaine. Betaine aldehyde + NAD+ + H2O <=> Betaine + NADH + 2 H+ (R02565, EC 1.2.1.8). Catalysed by betaine-aldehyde dehydrogenase: U471_29130. Alternatively: Betaine aldehyde + NADP+ + H2O <=> Betaine + NADPH + 2 H+ (R02566, EC 1.2.1.8). Catalysed by betaine-aldehyde dehydrogenase: U471_29130.

Reaction sequence 2 (genes listed for only part of it):
1) Tetrahydrofolate <=> 5,10-Methylenetetrahydrofolate. 5,10-Methylenetetrahydrofolate + Glycine + H2O <=> Tetrahydrofolate + L-Serine (R00945, EC 2.1.2.1). Catalysed by glycine hydroxymethyltransferase: U471_35500.
2) 5,10-Methylenetetrahydrofolate <=> 5,10-Methenyltetrahydrofolate. 5,10-Methylenetetrahydrofolate + NADP+ <=> 5,10-Methenyltetrahydrofolate + NADPH (R01220, EC 1.5.1.5). Catalysed by methylenetetrahydrofolate dehydrogenase (NADP+) / methenyltetrahydrofolate cyclohydrolase: U471_23420.
3) 5,10-Methenyltetrahydrofolate <=> 10-Formyltetrahydrofolate. 5,10-Methenyltetrahydrofolate + H2O <=> 10-Formyltetrahydrofolate + H+ (R01655, EC 3.5.4.9). Catalysed by methylenetetrahydrofolate dehydrogenase (NADP+) / methenyltetrahydrofolate cyclohydrolase: U471_23420.
4) 10-Formyltetrahydrofolate <=> Tetrahydrofolate. Reaction R00943.

Further reactions:
  L-Cystathionine => L-Cysteine. L-Cystathionine + H2O <=> L-Cysteine + Ammonia + 2-Oxobutanoate (R01001, EC 4.4.1.1). Catalysed by cystathionine gamma-lyase / homocysteine desulfhydrase: U471_25270.
  L-Methionine => S-Adenosyl-L-methionine. Orthophosphate + Diphosphate + S-Adenosyl-L-methionine <=> ATP + L-Methionine + H2O (R00177, EC 2.5.1.6). Catalysed by S-adenosylmethionine synthetase: U471_28780.
  Tetrahydrofolate <=> 5,10-Methylenetetrahydrofolate. [Protein]-S8-aminomethyldihydrolipoyllysine + Tetrahydrofolate <=> Dihydrolipoylprotein + 5,10-Methylenetetrahydrofolate + Ammonia (R04125, EC 2.1.2.10). Catalysed by glycine cleavage system T protein (aminomethyltransferase): U471_23680.
  5,10-Methylenetetrahydrofolate <=> Dihydrofolate. dUMP + 5,10-Methylenetetrahydrofolate <=> Dihydrofolate + dTMP (R02101, EC 2.1.1.45). Catalysed by thymidylate synthase: U471_20580.
  Dihydrofolate <=> Tetrahydrofolate. Tetrahydrofolate + NAD+ <=> Dihydrofolate + NADH + H+ (R00936, EC 1.5.1.3). Catalysed by dihydrofolate reductase: U471_20570.
  Dihydrofolate <=> Tetrahydrofolate. Tetrahydrofolate + NADP+ <=> Dihydrofolate + NADPH + H+ (R00939, EC 1.5.1.3). Catalysed by dihydrofolate reductase: U471_20570.
  5,10-Methenyltetrahydrofolate => Folinic acid. Folinic acid <=> 5,10-Methenyltetrahydrofolate + H2O (R02300, EC 2.1.2.10). Catalysed by glycine cleavage system T protein (aminomethyltransferase): U471_23680.
  Folinic acid => 5,10-Methenyltetrahydrofolate. ATP + Folinic acid + H+ <=> ADP + Orthophosphate + 5,10-Methenyltetrahydrofolate (R02301, EC 6.3.3.2). Catalysed by 5-formyltetrahydrofolate cyclo-ligase: U471_24030.
  5,10-Methenyltetrahydrofolate => Tetrahydrofolate. 5'-Phosphoribosylglycinamide + 5,10-Methenyltetrahydrofolate + H2O <=> 5'-Phosphoribosyl-N-formylglycinamide + Tetrahydrofolate (R04326, EC 2.1.2.2). Catalysed by phosphoribosylglycinamide formyltransferase 1: U471_06650.
  10-Formyltetrahydrofolate => Tetrahydrofolate. 10-Formyltetrahydrofolate + H2O <=> Formate + Tetrahydrofolate (R00944, EC 3.5.1.10). Catalysed by formyltetrahydrofolate deformylase: U471_13070.
  10-Formyltetrahydrofolate <=> Tetrahydrofolate. 10-Formyltetrahydrofolate + 5'-Phosphoribosylglycinamide <=> Tetrahydrofolate + 5'-Phosphoribosyl-N-formylglycinamide (R04325, EC 2.1.2.2). Catalysed by phosphoribosylglycinamide formyltransferase 1: U471_06650.
  10-Formyltetrahydrofolate <=> Tetrahydrofolate. 10-Formyltetrahydrofolate + 1-(5'-Phosphoribosyl)-5-amino-4-imidazolecarboxamide <=> Tetrahydrofolate + 1-(5'-Phosphoribosyl)-5-formamido-4-imidazolecarboxamide (R04560, EC 2.1.2.3). Catalysed by phosphoribosylaminoimidazolecarboxamide formyltransferase / IMP cyclohydrolase: U471_06660.
  L-Homocysteine => L-Methionine. S-Methyl-L-methionine + L-Homocysteine <=> 2 L-Methionine (R11063, EC 2.1.1.10). Catalysed by homocysteine S-methyltransferase: U471_02340.
  Folate => Tetrahydrofolate. Tetrahydrofolate + 2 NAD+ <=> Folate + 2 NADH + 2 H+ (R00937, EC 1.5.1.3). Catalysed by dihydrofolate reductase: U471_20570.
  Folate => Tetrahydrofolate. Tetrahydrofolate + 2 NADP+ <=> Folate + 2 NADPH + 2 H+ (R00940, EC 1.5.1.3). Catalysed by dihydrofolate reductase: U471_20570.
  Folate <=> Dihydrofolate. Dihydrofolate + NAD+ <=> Folate + NADH + H+ (R02235, EC 1.5.1.3). Catalysed by dihydrofolate reductase: U471_20570.
  Folate <=> Dihydrofolate. Dihydrofolate + NADP+ <=> Folate + NADPH + H+ (R02236, EC 1.5.1.3). Catalysed by dihydrofolate reductase: U471_20570.

Other genes on the map:
  U471_23670: glycine cleavage system P protein (glycine dehydrogenase) subunit 1 [K00282; EC 1.4.4.2]
  U471_23660: glycine cleavage system P protein (glycine dehydrogenase) subunit 2 [K00283; EC 1.4.4.2]
  U471_23090: dihydrolipoamide dehydrogenase [K00382; EC 1.8.1.4]
  U471_30980: glycine cleavage system H protein [K02437]

The pathway described above: One carbon pool by folate - Bacillus amyloliquefaciens CC178
KEGG pathway bamc00670
Class: Metabolism > Metabolism of cofactors and vitamins

Modules complete in this genome:
  Tetrahydrofolate biosynthesis, GTP => THF (M00126)
  Betaine biosynthesis, choline => betaine (M00555)
  Glycine cleavage system (M00621)
